Transport [c, m] in Saccharomyces cerevisiae S288C
Subsystem of Model Exported from COBRA Toolbox (hongzhonglu/yeast_GEM_multi_omics_analysis), a genome-scale metabolic model of Saccharomyces cerevisiae S288C. It holds 102 reactions and 20 genes.

- 2-oxoadipic acid (s_0177) + 2-oxoglutarate (s_0180) <=> 2-oxoadipic acid (s_0176) + 2-oxoglutarate (s_0182) in the cytoplasm. 2-oxoadipate and 2-oxoglutarate transport, encoded by ODC2 or ODC1.
- 2-oxoglutarate (s_0180) + citrate (s_0524) <=> 2-oxoglutarate (s_0182) + citrate (s_0522) in the cytoplasm. AKG transporter, mitochonrial, encoded by YHM2.
- (S)-malate (s_0068) + citrate (s_0522) <=> (S)-malate (s_0066) + citrate (s_0524) in the cytoplasm. citrate transport, encoded by CTP1.
- citrate (s_0522) + phosphoenolpyruvate (s_1361) <=> citrate (s_0524) + phosphoenolpyruvate (s_1360) in the cytoplasm. citrate transport, encoded by CTP1.
- 3-hexaprenyl-4,5-dihydroxybenzoic acid (s_0212) <=> 3-hexaprenyl-4,5-dihydroxybenzoic acid (s_0213) in the cytoplasm. 3-hexaprenyl-4,5-dihydroxybenzoate transport, no gene assigned.
- ADP (s_0394) + ATP (s_0437) <=> ADP (s_0397) + ATP (s_0434) in the cytoplasm. ADP/ATP transporter, encoded by PET9 or AAC3 or AAC1.
- CoA (s_0529) => CoA (s_0532) in the cytoplasm. coenzyme A transport, encoded by LEU5.
- (R)-lactate (s_0025) + H+ (s_0794) => (R)-lactate (s_0027) + H+ (s_0799) in the cytoplasm. D-lactate transport, no gene assigned.
- (R)-lactate (s_0025) + pyruvate (s_1401) <=> (R)-lactate (s_0027) + pyruvate (s_1399) in the cytoplasm. D-lactate/pyruvate antiport, no gene assigned.
- iron(2+) (s_0924) => iron(2+) (s_0926) in the cytoplasm. iron (II) transport, encoded by MRS3 or MRS4.
- isopentenyl diphosphate (s_0943) <=> isopentenyl diphosphate (s_0945) in the cytoplasm. isopentenyl diphosphate transport, no gene assigned.
- L-glutamate (s_0991) => L-glutamate (s_0993) in the cytoplasm. L-glutamate transport, encoded by AGC1.
- H+ (s_0794) + ornithine (s_1268) => H+ (s_0799) + ornithine (s_1266) in the cytoplasm. ornithine transport, encoded by ORT1.
- pentaprenyl diphosphate (s_1311) <=> pentaprenyl diphosphate (s_1313) in the cytoplasm. pentaprenyl diphosphate transport, no gene assigned.
- H+ (s_0794) + phosphate (s_1322) => H+ (s_0799) + phosphate (s_1326) in the cytoplasm. phosphate transport, encoded by PIC2 or MIR1.
- fumarate (s_0727) + succinate (s_1458) => fumarate (s_0725) + succinate (s_1460) in the cytoplasm. succinate-fumarate transport, encoded by SFC1.
- 7-phospho-2-dehydro-3-deoxy-D-arabino-heptonic acid (s_0349) <=> 7-phospho-2-dehydro-3-deoxy-D-arabino-heptonic acid (s_0350) in the cytoplasm. 2-dehydro-3-deoxy-D-arabino-heptonate7-phohsphate transport, no gene assigned.
- 2-dehydropantoate (s_0149) <=> 2-dehydropantoate (s_0150) in the cytoplasm. 2-dehydropantoate transport, no gene assigned.
- 2-isopropylmalate (s_0162) <=> 2-isopropylmalate (s_0164) in the cytoplasm. 2-isopropylmalate transport, encoded by OAC1.
- 2-methylbutanol (s_0169) <=> 2-methylbutanol (s_0171) in the cytoplasm. 2-methyl-1-butanol transport, no gene assigned.
- 2-methylbutanal (s_0166) <=> 2-methylbutanal (s_0168) in the cytoplasm. 2-methylbutanal transport, no gene assigned.
- isobutyraldehyde (s_0937) <=> isobutyraldehyde (s_0939) in the cytoplasm. 2-methylpropanal transport, no gene assigned.
- 2-oxobutanoate (s_0178) <=> 2-oxobutanoate (s_0179) in the cytoplasm. 2-oxobutanoate transporter, encoded by AQR1 or JEN1.
- 2-phenylethanol (s_0187) <=> 2-phenylethanol (s_0185) in the cytoplasm. 2-phenylethanol transport, no gene assigned.
- (2S)-2-isopropyl-3-oxosuccinate (s_0010) <=> (2S)-2-isopropyl-3-oxosuccinate (s_0011) in the cytoplasm. 3-carboxy-4-methyl-2-oxopentanoate transport, no gene assigned.
- (S)-3-methyl-2-oxopentanoate (s_0056) <=> (S)-3-methyl-2-oxopentanoate (s_0060) in the cytoplasm. 3-methyl-2-oxopentanoate transport, no gene assigned.
- 3-methylbutanal (s_0234) <=> 3-methylbutanal (s_0236) in the cytoplasm. 3-methylbutanal transport, no gene assigned. MetaNetX ID curated (PR #220)
- 3-hexaprenyl-4-hydroxybenzoic acid (s_0215) <=> 3-hexaprenyl-4-hydroxybenzoic acid (s_0216) in the cytoplasm. 3-octaprenyl-4-hydroxybenzoate transport, no gene assigned.
- 4-aminobenzoate (s_0271) <=> 4-aminobenzoate (s_0273) in the cytoplasm. 4-aminobenzoate transport, no gene assigned.
- 4-aminobutanal (s_0274) <=> 4-aminobutanal (s_0275) in the cytoplasm. 4-aminobutanal transport, no gene assigned.
- gamma-aminobutyrate (s_0734) <=> gamma-aminobutyrate (s_0738) in the cytoplasm. 4-aminobutyrate transport, no gene assigned.
- 4-hydroxy-2-oxoglutarate (s_0282) <=> 4-hydroxy-2-oxoglutarate (s_0283) in the cytoplasm. 4-hydroxy-2-oxoglutarate transport, no gene assigned.
- 4-hydroxybenzoate (s_0286) <=> 4-hydroxybenzoate (s_0287) in the cytoplasm. 4-hydroxybenzoate transport, no gene assigned.
- 5-aminolevulinate (s_0315) <=> 5-aminolevulinate (s_0317) in the cytoplasm. 5-aminolevulinate transport, no gene assigned.
- acetaldehyde (s_0361) <=> acetaldehyde (s_0359) in the cytoplasm. acetaldehyde transport, no gene assigned.
- adenine (s_0383) <=> adenine (s_0385) in the cytoplasm. adenine transport, no gene assigned.
- L-asparagine (s_0969) => L-asparagine (s_0971) in the cytoplasm. asparagine transport, encoded by GNP1.
- CO2 (s_0456) <=> CO2 (s_0460) in the cytoplasm. CO2 transport, no gene assigned.
- D-erythrose 4-phosphate (s_0551) <=> D-erythrose 4-phosphate (s_0552) in the cytoplasm. D-erythrose 4-phosphate transport, no gene assigned.
- 7,8-dihydroneopterin (s_0343) <=> 7,8-dihydroneopterin (s_0344) in the cytoplasm. dhnpt transport, no gene assigned.
- dihydrofolic acid (s_0625) <=> dihydrofolic acid (s_0626) in the cytoplasm. dihydrofolate transport, no gene assigned.
- 7,8-dihydropteroate (s_0347) <=> 7,8-dihydropteroate (s_0348) in the cytoplasm. dihydropteroate transport, no gene assigned. MetaNetX ID curated (PR #220)
- dihydroxyacetone phosphate (s_0632) <=> dihydroxyacetone phosphate (s_0629) in the cytoplasm. dihydroxyacetone phosphate transport, no gene assigned.
- ethanol (s_0680) <=> ethanol (s_0682) in the cytoplasm. ethanol transport, mitochondrial, no gene assigned.
- farnesyl diphosphate (s_0190) <=> farnesyl diphosphate (s_0191) in the cytoplasm. farnesyl diphosphate transport, no gene assigned.
- formate (s_0724) => formate (s_0722) in the cytoplasm. formate transport, no gene assigned.
- glycerol 3-phosphate (s_0767) <=> glycerol 3-phosphate (s_0770) in the cytoplasm. glycerol-3-phosphate shuttle, no gene assigned.
- L-glycine (s_1003) <=> L-glycine (s_1005) in the cytoplasm. glycine transport, encoded by YMC1.
- glycolaldehyde (s_0775) <=> glycolaldehyde (s_0777) in the cytoplasm. glycoaldehyde transport, no gene assigned.
- guanine (s_0787) <=> guanine (s_0789) in the cytoplasm. guanine transport, no gene assigned.
- guanosine (s_0790) => guanosine (s_0792) in the cytoplasm. guanosine transport, no gene assigned.
- 3-hydroxy-3-methylglutaryl-CoA (s_0218) <=> 3-hydroxy-3-methylglutaryl-CoA (s_0221) in the cytoplasm. hydroxymethylglutaryl-CoA transport, no gene assigned.
- indol-3-ylacetaldehyde (s_0850) <=> indol-3-ylacetaldehyde (s_0852) in the cytoplasm. indole-3-acetaldehyde transport, no gene assigned.
- indole-3-acetate (s_0853) <=> indole-3-acetate (s_0854) in the cytoplasm. indole-3-acetate transport, no gene assigned.
- isoamylol (s_0929) <=> isoamylol (s_0931) in the cytoplasm. isoamyl alcohol transport, no gene assigned.
- isobutanol (s_0932) <=> isobutanol (s_0934) in the cytoplasm. isobutyl alcohol transport, no gene assigned.
- L-alanine (s_0957) => L-alanine (s_0955) in the cytoplasm. L-alanine transport, no gene assigned.
- erythro-4-hydroxy-L-glutamic acid (s_0677) <=> erythro-4-hydroxy-L-glutamic acid (s_0678) in the cytoplasm. L-erythro-4-hydroxyglutamate transport, no gene assigned.
- L-isoleucine (s_1018) => L-isoleucine (s_1016) in the cytoplasm. L-isoleucine transport, no gene assigned.
- L-proline (s_1035) <=> L-proline (s_1037) in the cytoplasm. L-proline transport, no gene assigned.
- L-methionine (s_1031) => L-methionine (s_1029) in the cytoplasm. methionine transport, encoded by GNP1.
- ammonium (s_0419) <=> ammonium (s_0421) in the cytoplasm. NH3 transport, no gene assigned.
- oxygen (s_1275) <=> oxygen (s_1278) in the cytoplasm. O2 transport, no gene assigned.
- pantetheine 4'-phosphate (s_1307) <=> pantetheine 4'-phosphate (s_1308) in the cytoplasm. panthetheine 4'-phosphate transport, no gene assigned.
- phenylacetaldehyde (s_1318) <=> phenylacetaldehyde (s_1320) in the cytoplasm. phenylacetaldehyde transport, no gene assigned.
- L-phenylalanine (s_1032) => L-phenylalanine (s_1034) in the cytoplasm. phenylalanine transport, no gene assigned.
- protoporphyrinogen (s_1384) <=> protoporphyrinogen (s_1385) in the cytoplasm. protoporphyrinogen IX transport, no gene assigned.
- PRPP (s_1386) <=> PRPP (s_1387) in the cytoplasm. PRPP transport, no gene assigned.
- diphosphate (s_0633) <=> diphosphate (s_0636) in the cytoplasm. pyrophosphate transport, no gene assigned.
- quinolinate (s_1403) <=> quinolinate (s_1404) in the cytoplasm. quinolinate transport, no gene assigned.
- riboflavin (s_1405) => riboflavin (s_1407) in the cytoplasm. riboflavin transport, no gene assigned.
- S-adenosyl-L-homocysteine (s_1413) <=> S-adenosyl-L-homocysteine (s_1415) in the cytoplasm. S-adenosyl-L-homocysteine transport, no gene assigned.
- L-serine (s_1039) <=> L-serine (s_1042) in the cytoplasm. serine transport, encoded by GNP1.
- L-threonine (s_1045) => L-threonine (s_1047) in the cytoplasm. threonine transport, encoded by GNP1.
- L-tryptophan (s_1048) => L-tryptophan (s_1050) in the cytoplasm. tryptophan transport, no gene assigned.
- tryptophol (s_1529) <=> tryptophol (s_1531) in the cytoplasm. tryptophol transport, no gene assigned.
- L-tyrosine (s_1051) => L-tyrosine (s_1053) in the cytoplasm. tyrosine transport, no gene assigned.
- L-valine (s_1056) <=> L-valine (s_1058) in the cytoplasm. valine transport, no gene assigned.
- H2O (s_0803) <=> H2O (s_0807) in the cytoplasm. water diffusion, no gene assigned.
- H+ (s_0794) => H+ (s_0799) in the cytoplasm. proton leak, no gene assigned.
- heme a (s_0811) <=> heme a (s_3714) in the cytoplasm. heme a transport, no gene assigned.
- N-acetyl-L-glutamate (s_4173) <=> N-acetyl-L-glutamate (s_1192) in the cytoplasm. N-acetyl-L-glutamate transport, no gene assigned. added after the Biolog update (PR #149); N-acetyl-L-glutamate_N Source
- H+ (s_0794) + nicotinate (s_1219) <=> H+ (s_0799) + nicotinate (s_1221) in the cytoplasm. nicotinate transport, no gene assigned.
- ATP + H2O + propionyl-CoA => ADP + H+ + phosphate + propionyl-CoA in the cytoplasm. propionyl-CoA transport, no gene assigned. added after Gapfilling (PR #185); unknown transporter
- oleate (s_1260) <=> oleate (s_3677) in the cytoplasm. oleate transport, no gene assigned.
- L-glutamine (s_0999) <=> L-glutamine (s_3755) in the cytoplasm. L-glutamine transport, no gene assigned.
- O-acetyl-L-serine (s_1234) <=> O-acetyl-L-serine (s_3905) in the cytoplasm. O-acetyl-L-serine transport, no gene assigned.
- hydrogen sulfide (s_0841) <=> hydrogen sulfide (s_3906) in the cytoplasm. hydrogen sulfide transport, no gene assigned.
- H+ (s_0794) + L-cysteinylglycine (s_0983) <=> H+ (s_0799) + L-cysteinylglycine (s_3925) in the cytoplasm. L-cysteinylglycine transport, no gene assigned.
- thiosulfate (s_4113) <=> thiosulfate (s_4010) in the cytoplasm. thiosulfate transport, no gene assigned.
- sulphite (s_1469) <=> sulphite (s_4011) in the cytoplasm. sulphite transport, no gene assigned.
- ethyl hexanoate (s_4212) <=> ethyl hexanoate (s_4221) in the cytoplasm. ethyl hexanoate transport, mitochondrial, no gene assigned. added for FA ester pathways (PR #190)
- ethyl octanoate (s_4214) <=> ethyl octanoate (s_4222) in the cytoplasm. ethyl octanoate transport, mitochondrial, no gene assigned. added for FA ester pathways (PR #190)
- ethyl butanoate (s_4216) <=> ethyl butanoate (s_4223) in the cytoplasm. ethyl butanoate transport, mitochondrial, no gene assigned. added for FA ester pathways (PR #190)
- hexyl acetate (s_4218) => hexyl acetate (s_4224) in the cytoplasm. hexyl acetate transport, mitochondrial, no gene assigned. added for FA ester pathways (PR #190)
- ethyl decanoate (s_4220) => ethyl decanoate (s_4225) in the cytoplasm. ethyl decanoate transport, mitochondrial, no gene assigned. added for FA ester pathways (PR #190)
- ethyl acetate (s_4231) => ethyl acetate (s_0685) in the cytoplasm. ethyl acetate transport, mitochondrial, no gene assigned. added for FA ester pathways (PR #190)
- propanol (s_4235) <=> propanol (s_4233) in the cytoplasm. 1-propyl alcohol transport, mitochondrial, no gene assigned. added for FA ester pathways (PR #190)
- methionol (s_4241) <=> methionol (s_4239) in the cytoplasm. methionol transport, mitochondrial, no gene assigned. added for FA ester pathways (PR #190)
- tyrosol (s_4247) <=> tyrosol (s_4245) in the cytoplasm. tyrosol transport, mitochondrial, no gene assigned. added for FA ester pathways (PR #190)
- ethyl propionate (s_4253) <=> ethyl propionate (s_4261) in the cytoplasm. ethyl propionate transport, mitochondrial, no gene assigned. added for FA ester pathways (PR #190)
- H+ (s_0794) + polyphosphate (s_4018) <=> H+ (s_0799) + polyphosphate (s_4291) in the cytoplasm. polyphosphate transport, c-m, no gene assigned. Volatile esters and polyphosphate curation (PR #337)

Genes: ODC2, ODC1, PET9, AAC3, AAC1, YHM2, CTP1, LEU5, MRS3, MRS4, AGC1, ORT1, PIC2, MIR1, SFC1, OAC1, AQR1, JEN1, GNP1, YMC1